Metabolic pathways - Halomonas campaniensis (part 8 of 9)
KEGG pathway hcs01100
Organism: Halomonas campaniensis (Prokaryotes > Bacteria > other Gammaproteobacteria > Halomonas)
Projected from a reference pathway through KEGG orthologs, so not all of it need apply to this organism.

## Further reactions
* Heme O <=> Heme A. Heme O + H2O + 2 Acceptor <=> Heme A + 2 Reduced acceptor (R07412, EC 1.17.99.9). Catalysed by heme a synthase: FF32_14465.
* Hydroxyproline <=> L-1-Pyrroline-3-hydroxy-5-carboxylate. Hydroxyproline + NAD+ <=> L-1-Pyrroline-3-hydroxy-5-carboxylate + NADH + H+ (R03291, EC 1.5.1.2). Catalysed by pyrroline-5-carboxylate reductase: FF32_08095.
* Hydroxyproline <=> L-1-Pyrroline-3-hydroxy-5-carboxylate. Hydroxyproline + NADP+ <=> L-1-Pyrroline-3-hydroxy-5-carboxylate + NADPH + H+ (R03293, EC 1.5.1.2). Catalysed by pyrroline-5-carboxylate reductase: FF32_08095.
* alpha-D-Ribose 1-phosphate <=> D-Ribose 5-phosphate (R01057, EC 5.4.2.2, 5.4.2.7). Catalysed by phosphoglucomutase: FF32_18320; phosphopentomutase: FF32_10580; phosphomannomutase / phosphoglucomutase: FF32_08710.
* UMP <=> UTP. UTP + H2O <=> UMP + Diphosphate (R00662, EC 3.6.1.9, 3.6.1.-). Catalysed by nucleoside triphosphate diphosphatase: FF32_17030; nucleoside triphosphate pyrophosphatase: FF32_17675.
* UMP <=> Uridine. UMP + H2O <=> Uridine + Orthophosphate (R00963, EC 3.1.3.5). Catalysed by 5'-nucleotidase: FF32_13280; 5'/3'-nucleotidase: FF32_01615.
* UMP <=> Uracil. UMP + Diphosphate <=> Uracil + 5-Phospho-alpha-D-ribose 1-diphosphate (R00966, EC 2.4.2.9). Catalysed by uracil phosphoribosyltransferase: upp (FF32_14170).
* UMP <=> Uracil. UMP + H2O <=> Uracil + D-Ribose 5-phosphate (R12955, EC 3.2.2.10). Catalysed by pyrimidine/purine-5'-nucleotide nucleosidase: FF32_15540.
* Riboflavin <=> FMN. FMN + H2O <=> Riboflavin + Orthophosphate (R00548, EC 3.1.3.102). Catalysed by FMN hydrolase / 5-amino-6-(5-phospho-D-ribitylamino)uracil phosphatase: FF32_05585.
* Thiamin diphosphate <=> Thiamin monophosphate. Thiamin diphosphate + H2O <=> Thiamin monophosphate + Orthophosphate (R00615, EC 3.6.1.-). Catalysed by ribosome biogenesis GTPase / thiamine phosphate phosphatase: FF32_17835.
* Thiamin diphosphate <=> Thiamin triphosphate. Thiamin diphosphate + ADP <=> Thiamin triphosphate + AMP (R11319, EC 2.7.4.3). Catalysed by adenylate kinase: FF32_02280.
* Inositol 1-phosphate <=> myo-Inositol. Inositol 1-phosphate + H2O <=> myo-Inositol + Orthophosphate (R01185, EC 3.1.3.25). Catalysed by myo-inositol-1(or 4)-monophosphatase: FF32_09365, FF32_10235, FF32_15935.
* myo-Inositol <=> 2,4,6/3,5-Pentahydroxycyclohexanone. myo-Inositol + NAD+ <=> 2,4,6/3,5-Pentahydroxycyclohexanone + NADH + H+ (R01183, EC 1.1.1.18). Catalysed by myo-inositol 2-dehydrogenase / D-chiro-inositol 1-dehydrogenase: FF32_03980.
* 2,4,6/3,5-Pentahydroxycyclohexanone <=> 3D-3,5/4-Trihydroxycyclohexane-1,2-dione. 2,4,6/3,5-Pentahydroxycyclohexanone <=> 3D-3,5/4-Trihydroxycyclohexane-1,2-dione + H2O (R02782, EC 4.2.1.44). Catalysed by inosose dehydratase: FF32_03940.
* 3D-3,5/4-Trihydroxycyclohexane-1,2-dione <=> 5-Deoxy-D-glucuronate. 3D-3,5/4-Trihydroxycyclohexane-1,2-dione + H2O <=> 5-Deoxy-D-glucuronate (R08603, EC 3.7.1.22). Catalysed by 3D-(3,5/4)-trihydroxycyclohexane-1,2-dione acylhydrolase (decyclizing): FF32_03945.
* 5-Deoxy-D-glucuronate <=> 2-Deoxy-5-keto-D-gluconic acid (R08503, EC 5.3.1.30). Catalysed by 5-deoxy-glucuronate isomerase: FF32_03985.
* Triacylated phosphatidyl-myo-inositol dimannoside <=> Triacylated phosphatidyl-myo-inositol trimannoside. GDP-D-mannose + Triacylated phosphatidyl-myo-inositol dimannoside <=> GDP + Triacylated phosphatidyl-myo-inositol trimannoside (R11994, EC 2.4.1.-). Catalysed by alpha-1,6-mannosyltransferase: FF32_11215.
* Menaquinone <=> Menaquinol. Menaquinone + H+ + NADH <=> Menaquinol + NAD+ (R02964, EC 1.6.5.2). Catalysed by NAD(P)H dehydrogenase (quinone): FF32_00910; NAD(P)H dehydrogenase (quinone): FF32_00370, FF32_15120.
* 2-Polyprenyl-6-methoxyphenol <=> 2-Polyprenyl-6-methoxy-1,4-benzoquinone. 2-Polyprenyl-6-methoxyphenol + Oxygen <=> 2-Polyprenyl-6-methoxy-1,4-benzoquinone + H2O (R08773, EC 1.14.13.-). Catalysed by 2-octaprenyl-6-methoxyphenol hydroxylase: FF32_06390.
* 2-Polyprenyl-6-methoxy-1,4-benzoquinone <=> 2-Polyprenyl-3-methyl-6-methoxy-1,4-benzoquinone. 2-Polyprenyl-6-methoxy-1,4-benzoquinone + S-Adenosyl-L-methionine <=> 2-Polyprenyl-3-methyl-6-methoxy-1,4-benzoquinone + S-Adenosyl-L-homocysteine (R08774). Catalysed by demethylmenaquinone methyltransferase / 2-methoxy-6-polyprenyl-1,4-benzoquinol methylase: ubiE.
* 2-Polyprenyl-3-methyl-6-methoxy-1,4-benzoquinone <=> 2-Polyprenyl-3-methyl-5-hydroxy-6-methoxy-1,4-benzoquinone. 2-Polyprenyl-3-methyl-6-methoxy-1,4-benzoquinone + Reduced acceptor + Oxygen <=> 2-Polyprenyl-3-methyl-5-hydroxy-6-methoxy-1,4-benzoquinone + Acceptor + H2O (R08775, EC 1.14.13.-). Catalysed by 3-demethoxyubiquinol 3-hydroxylase: FF32_09550.
* Links Ubiquinol and Ubiquinone. 2 Ubiquinol + Oxygen + 4 H+ <=> 2 Ubiquinone + 2 H2O + 4 H+ (R11325, EC 7.1.1.7). Catalysed by cytochrome bd ubiquinol oxidase subunit I: FF32_04885, FF32_15045; cytochrome bd ubiquinol oxidase subunit II: FF32_04890, FF32_15040.
* Links Ubiquinol and Ubiquinone. 2 Ubiquinol + Oxygen + 8 H+ <=> 2 Ubiquinone + 2 H2O + 8 H+ (R11335, EC 7.1.1.3). Catalysed by cytochrome o ubiquinol oxidase subunit II: FF32_10610; cytochrome o ubiquinol oxidase subunit I: FF32_10615.
* meso-2,6-Diaminoheptanedioate <=> UDP-N-acetylmuramoyl-L-alanyl-gamma-D-glutamyl-meso-2,6-diaminopimelate. ATP + UDP-N-acetylmuramoyl-L-alanyl-D-glutamate + meso-2,6-Diaminoheptanedioate <=> ADP + Orthophosphate + UDP-N-acetylmuramoyl-L-alanyl-gamma-D-glutamyl-meso-2,6-diaminopimelate (R02788, EC 6.3.2.13). Catalysed by UDP-N-acetylmuramoyl-L-alanyl-D-glutamate--2,6-diaminopimelate ligase: FF32_17455.
* UDP-N-acetylmuramoyl-L-alanyl-gamma-D-glutamyl-meso-2,6-diaminopimelate <=> UDP-N-acetylmuramoyl-L-alanyl-D-glutamyl-6-carboxy-L-lysyl-D-alanyl-D-alanine. ATP + UDP-N-acetylmuramoyl-L-alanyl-gamma-D-glutamyl-meso-2,6-diaminopimelate + D-Alanyl-D-alanine <=> ADP + Orthophosphate + UDP-N-acetylmuramoyl-L-alanyl-D-glutamyl-6-carboxy-L-lysyl-D-alanyl-D-alanine (R04617, EC 6.3.2.10). Catalysed by UDP-N-acetylmuramoyl-tripeptide--D-alanyl-D-alanine ligase: FF32_17450.
* UDP-N-acetylmuramoyl-L-alanyl-D-glutamyl-6-carboxy-L-lysyl-D-alanyl-D-alanine <=> Undecaprenyl-diphospho-N-acetylmuramoyl-L-alanyl-D-glutamyl-meso-2,6-diaminopimeloyl-D-alanyl-D-alanine. UDP-N-acetylmuramoyl-L-alanyl-D-glutamyl-6-carboxy-L-lysyl-D-alanyl-D-alanine + di-trans,poly-cis-Undecaprenyl phosphate <=> UMP + Undecaprenyl-diphospho-N-acetylmuramoyl-L-alanyl-D-glutamyl-meso-2,6-diaminopimeloyl-D-alanyl-D-alanine (R05630, EC 2.7.8.13). Catalysed by phospho-N-acetylmuramoyl-pentapeptide-transferase: FF32_17445.
* Undecaprenyl-diphospho-N-acetylmuramoyl-L-alanyl-D-glutamyl-meso-2,6-diaminopimeloyl-D-alanyl-D-alanine <=> Undecaprenyl-diphospho-N-acetylmuramoyl-(N-acetylglucosamine)-L-alanyl-D-glutamyl-meso-2,6-diaminopimeloyl-D-alanyl-D-alanine. Undecaprenyl-diphospho-N-acetylmuramoyl-L-alanyl-D-glutamyl-meso-2,6-diaminopimeloyl-D-alanyl-D-alanine + UDP-N-acetyl-alpha-D-glucosamine <=> Undecaprenyl-diphospho-N-acetylmuramoyl-(N-acetylglucosamine)-L-alanyl-D-glutamyl-meso-2,6-diaminopimeloyl-D-alanyl-D-alanine + UDP (R05032, EC 2.4.1.227). Catalysed by UDP-N-acetylglucosamine--N-acetylmuramyl-(pentapeptide) pyrophosphoryl-undecaprenol N-acetylglucosamine transferase: murG (FF32_17430).
* UDP-glucose <=> D-Glucose 1-phosphate. UDP-glucose + H2O <=> UMP + D-Glucose 1-phosphate (R00287, EC 3.6.1.9). Catalysed by nucleoside triphosphate diphosphatase: FF32_17030.
* Sucrose <=> D-Glucose + D-Fructose. Sucrose + H2O <=> D-Fructose + D-Glucose (R00801, EC 3.2.1.20). Catalysed by alpha-glucosidase: FF32_12860, FF32_12890.
* O-Succinyl-L-homoserine <=> L-Homocysteine. O-Succinyl-L-homoserine + Hydrogen sulfide <=> L-Homocysteine + Succinate (R01288, EC 2.5.1.-). Catalysed by O-succinylhomoserine sulfhydrylase: FF32_14020.
* (Indol-3-yl)acetamide <=> Indole-3-acetate. (Indol-3-yl)acetamide + H2O <=> Indole-3-acetate + Ammonia (R03096, EC 3.5.1.4). Catalysed by amidase: amiE, FF32_18075.
* Phenylacetyl-CoA <=> Phenylacetic acid. Phenylacetyl-CoA + H2O <=> Phenylacetic acid + CoA (R09840, EC 3.1.2.-). Catalysed by acyl-CoA thioesterase: FF32_04565.
* 3-Oxoadipate <=> 2-Maleylacetate. 3-Oxoadipate + NAD+ <=> 2-Maleylacetate + NADH + H+ (R02988, EC 1.3.1.32). Catalysed by maleylacetate reductase: FF32_04250.
* 3-Oxoadipate <=> 2-Maleylacetate. 3-Oxoadipate + NADP+ <=> 2-Maleylacetate + NADPH + H+ (R02989, EC 1.3.1.32). Catalysed by maleylacetate reductase: FF32_04250.
* 3,4-Dihydroxyphenylacetaldehyde <=> 3,4-Dihydroxyphenylacetate. 3,4-Dihydroxyphenylacetaldehyde + NAD+ + H2O <=> 3,4-Dihydroxyphenylacetate + NADH + H+ (R03300, EC 1.2.1.39). Catalysed by phenylacetaldehyde dehydrogenase: FF32_04505.
* L-Formylkynurenine <=> Formylanthranilate. L-Formylkynurenine + H2O <=> Formylanthranilate + L-Alanine (R03936, EC 3.7.1.3). Catalysed by kynureninase: FF32_08420.
* Anthranilate <=> L-Kynurenine. L-Kynurenine + H2O <=> Anthranilate + L-Alanine (R00987, EC 3.7.1.3). Catalysed by kynureninase: FF32_08420.
* 3-Hydroxyanthranilate <=> Cinnavalininate. 2 3-Hydroxyanthranilate + 4 Oxygen <=> Cinnavalininate + 2 Superoxide + 2 Hydrogen peroxide + 2 H+ (R02670, EC 1.11.1.21). Catalysed by catalase-peroxidase: FF32_04080.
* Nicotinate D-ribonucleotide <=> Nicotinate. Nicotinate D-ribonucleotide + Diphosphate + ADP + Orthophosphate <=> Nicotinate + 5-Phospho-alpha-D-ribose 1-diphosphate + ATP + H2O + H+ (R01724, EC 6.3.4.21). Catalysed by nicotinate phosphoribosyltransferase: FF32_00495.
* Nicotinate D-ribonucleotide <=> Deamino-NAD+. Deamino-NAD+ + H2O <=> AMP + Nicotinate D-ribonucleotide (R03004, EC 3.6.1.22, 3.6.1.9). Catalysed by NAD+ diphosphatase: FF32_14720; nucleoside triphosphate diphosphatase: FF32_17030.
* Nicotinate D-ribonucleotide <=> Nicotinate D-ribonucleoside. Nicotinate D-ribonucleotide + H2O <=> Nicotinate D-ribonucleoside + Orthophosphate (R03346, EC 3.1.3.5). Catalysed by 5'-nucleotidase: FF32_13280; 5'/3'-nucleotidase: FF32_01615.
* Nicotinate D-ribonucleoside <=> Nicotinate. Nicotinate D-ribonucleoside + Orthophosphate <=> Nicotinate + alpha-D-Ribose 1-phosphate + H+ (R02295, EC 2.4.2.1). Catalysed by purine-nucleoside phosphorylase: deoD.
* NAD+ <=> NADP+. ATP + NAD+ <=> ADP + NADP+ (R00104, EC 2.7.1.23). Catalysed by NAD+ kinase: ppnK (FF32_12650).
* NAD+ <=> NADP+. NADPH + NAD+ <=> NADP+ + NADH (R00112, EC 1.6.1.1). Catalysed by NAD(P) transhydrogenase: FF32_13770.
* NAD+ <=> Nicotinamide. NAD+ + Histone N6-acetyl-L-lysine + H2O <=> Nicotinamide + Histone-L-lysine + O-Acetyl-ADP-ribose + H+ (R10633, EC 2.3.1.286). Catalysed by NAD-dependent protein deacetylase/lipoamidase: FF32_09175.
* NAD+ <=> Nicotinamide. NAD+ + Protein N6-acetyl-L-lysine + H2O <=> Nicotinamide + Protein lysine + O-Acetyl-ADP-ribose + H+ (R10634, EC 2.3.1.286). Catalysed by NAD-dependent protein deacetylase/lipoamidase: FF32_09175.
* NAD+ <=> NADP+. NADPH + NAD+ + H+ <=> NADP+ + NADH + H+ (R13176, EC 7.1.1.1). Catalysed by proton-translocating NAD(P)+ transhydrogenase subunit alpha: FF32_04090; proton-translocating NAD(P)+ transhydrogenase subunit beta: pntB (FF32_04085).
* dGDP <=> dGTP. dGTP + Pyruvate <=> dGDP + Phosphoenolpyruvate (R01858, EC 2.7.1.40). Catalysed by pyruvate kinase: FF32_02020, FF32_12840.
* dGDP <=> dGMP. ATP + dGMP <=> ADP + dGDP (R02090, EC 2.7.4.8). Catalysed by guanylate kinase: gmk.
* dCDP <=> dCMP. ATP + dCMP <=> ADP + dCDP (R01665, EC 2.7.4.25). Catalysed by CMP/dCMP kinase: FF32_16000.
* Links Enzyme N6-(lipoyl)lysine + 4-Methyl-2-oxopentanoate and [Dihydrolipoyllysine-residue (2-methylpropanoyl)transferase] S-(3-methylbutanoyl)dihydrolipoyllysine. 4-Methyl-2-oxopentanoate + Enzyme N6-(lipoyl)lysine <=> [Dihydrolipoyllysine-residue (2-methylpropanoyl)transferase] S-(3-methylbutanoyl)dihydrolipoyllysine + CO2 (R01702, EC 1.2.4.4). Catalysed by 2-oxoisovalerate dehydrogenase E1 component subunit alpha: FF32_14605; 2-oxoisovalerate dehydrogenase E1 component subunit beta: FF32_14610.
* 2-(alpha-D-Mannosyl)-3-phosphoglycerate <=> 2-O-(alpha-D-Mannosyl)-D-glycerate. 2-(alpha-D-Mannosyl)-3-phosphoglycerate + H2O <=> 2-O-(alpha-D-Mannosyl)-D-glycerate + Orthophosphate (R05790, EC 3.1.3.70). Catalysed by mannosyl-3-phosphoglycerate phosphatase: FF32_18810.
* L-Alanine <=> Pyruvate. L-Alanine + NAD+ + H2O <=> Pyruvate + Ammonia + NADH + H+ (R00396, EC 1.4.1.1). Catalysed by alanine dehydrogenase: FF32_08760.
* L-Alanine <=> D-Alanine (R00401, EC 5.1.1.1). Catalysed by alanine racemase: alr (FF32_01590).
* Formate <=> CO2. Formate + NAD+ <=> H+ + CO2 + NADH (R00519, EC 1.17.1.9). Catalysed by formate dehydrogenase major subunit: FF32_03520, FF32_08275; formate dehydrogenase iron-sulfur subunit: FF32_03515; formate dehydrogenase subunit gamma: FF32_03510; formate dehydrogenase beta subunit: FF32_08270.
* L-Citrulline <=> L-Arginine. L-Arginine + H2O <=> L-Citrulline + Ammonia (R00552, EC 3.5.3.6). Catalysed by arginine deiminase: FF32_10680.
* 4-Guanidinobutanamide <=> 4-Guanidinobutanoate. 4-Guanidinobutanamide + H2O <=> 4-Guanidinobutanoate + Ammonia (R03180, EC 3.5.1.4). Catalysed by amidase: amiE, FF32_18075.
* 4-Guanidinobutanoate <=> 4-Aminobutanoate. 4-Guanidinobutanoate + H2O <=> 4-Aminobutanoate + Urea (R01990, EC 3.5.3.7). Catalysed by guanidinobutyrase: FF32_03365.
* L-Arginine <=> D-Arginine (R00567, EC 5.1.1.10). Catalysed by amino-acid racemase: FF32_10940; amino-acid racemase: FF32_18150.
* 4-Guanidinobutanal <=> 4-Guanidinobutanoate. 4-Guanidinobutanal + NAD+ + H2O <=> 4-Guanidinobutanoate + NADH + H+ (R03177, EC 1.2.1.54). Catalysed by 4-guanidinobutyraldehyde dehydrogenase / NAD-dependent aldehyde dehydrogenase: FF32_03760.
* Indole <=> L-Tryptophan. L-Serine + Indole <=> L-Tryptophan + H2O (R00674, EC 4.2.1.20). Catalysed by tryptophan synthase alpha chain: trpA, FF32_13990; tryptophan synthase beta chain: FF32_00650, FF32_13985.
* Pyridoxal phosphate <=> Pyridoxamine phosphate. Pyridoxamine phosphate + H2O + Oxygen <=> Pyridoxal phosphate + Ammonia + Hydrogen peroxide (R00277, EC 1.4.3.5). Catalysed by pyridoxamine 5'-phosphate oxidase: FF32_15105.
* D-Glucono-1,5-lactone <=> D-Glucose. D-Glucose + Ubiquinone <=> D-Glucono-1,5-lactone + Ubiquinol (R06620, EC 1.1.5.2). Catalysed by quinoprotein glucose dehydrogenase: FF32_10155.
* D-Gluconic acid <=> 6-Phospho-D-gluconate. ATP + D-Gluconic acid <=> ADP + 6-Phospho-D-gluconate (R01737, EC 2.7.1.12). Catalysed by gluconokinase: FF32_10970.
* Thiamine <=> 5-(2-Hydroxyethyl)-4-methylthiazole + 4-Amino-5-hydroxymethyl-2-methylpyrimidine. Thiamine + H2O <=> 4-Amino-5-hydroxymethyl-2-methylpyrimidine + 5-(2-Hydroxyethyl)-4-methylthiazole + H+ (R02133, EC 3.5.99.2). Catalysed by thiaminase (transcriptional activator TenA): FF32_10710.
* 4-Amino-5-aminomethyl-2-methylpyrimidine <=> 4-Amino-5-hydroxymethyl-2-methylpyrimidine. 4-Amino-5-aminomethyl-2-methylpyrimidine + H2O <=> 4-Amino-5-hydroxymethyl-2-methylpyrimidine + Ammonia (R09993, EC 3.5.99.2). Catalysed by thiaminase (transcriptional activator TenA): FF32_10710.
* Thymine <=> Thymidine. Thymidine + Orthophosphate <=> Thymine + 2-Deoxy-D-ribose 1-phosphate (R01570, EC 2.4.2.4). Catalysed by thymidine phosphorylase: FF32_10585.
* dTTP <=> dTMP. dTTP + H2O <=> dTMP + Diphosphate (R11323, EC 3.6.1.9, 3.6.1.-). Catalysed by nucleoside triphosphate diphosphatase: FF32_17030; nucleoside triphosphate pyrophosphatase: FF32_17675.
* dTMP <=> Thymine. dTMP + H2O <=> Thymine + 2-Deoxy-D-ribose 1-phosphate (R12956, EC 3.2.2.10). Catalysed by pyrimidine/purine-5'-nucleotide nucleosidase: FF32_15540.
* Thymidine <=> dTMP. dTMP + H2O <=> Thymidine + Orthophosphate (R01569, EC 3.1.3.5). Catalysed by 5'-nucleotidase: FF32_13280; 5'/3'-nucleotidase: FF32_01615.
* 7,8-Diaminononanoate <=> 8-Amino-7-(carboxyamino)nonanoate. 7,8-Diaminononanoate + CO2 <=> 8-Amino-7-(carboxyamino)nonanoate (R12933, EC 6.3.3.3). Catalysed by dethiobiotin synthetase: FF32_09185.
* 3-Hydroxypimeloyl-CoA <=> 3-Oxopimeloyl-CoA. 3-Hydroxypimeloyl-CoA + NAD+ <=> 3-Oxopimeloyl-CoA + NADH + H+ (R05305, EC 1.1.1.35). Catalysed by 3-hydroxyacyl-CoA dehydrogenase / enoyl-CoA hydratase / 3-hydroxybutyryl-CoA epimerase / enoyl-CoA isomerase: fadB.
* 3-Oxopimeloyl-CoA <=> Glutaryl-CoA. 3-Oxopimeloyl-CoA + CoA <=> Glutaryl-CoA + Acetyl-CoA (R05586, EC 2.3.1.16). Catalysed by acetyl-CoA acyltransferase: FF32_07595, fadA.
* Biotin <=> Biotinyl-5'-AMP. ATP + Biotin <=> Diphosphate + Biotinyl-5'-AMP (R01074, EC 6.3.4.15). Catalysed by BirA family transcriptional regulator, biotin operon repressor / biotin---[acetyl-CoA-carboxylase] ligase: FF32_07085.
* Biotinyl-5'-AMP <=> Holo-[carboxylase]. Biotinyl-5'-AMP + Apo-[carboxylase] <=> AMP + Holo-[carboxylase] (R05145, EC 6.3.4.15). Catalysed by BirA family transcriptional regulator, biotin operon repressor / biotin---[acetyl-CoA-carboxylase] ligase: FF32_07085.
* (S)-Allantoin <=> (R)(-)-Allantoin (R03925, EC 5.1.99.3). Catalysed by allantoin racemase: FF32_02050.
* (S)-Ureidoglycine <=> (S)-Ureidoglycolate. (S)-Ureidoglycine + H2O <=> (S)-Ureidoglycolate + Ammonia (R05554, EC 3.5.3.26). Catalysed by (S)-ureidoglycine aminohydrolase: FF32_02035.
* (S)-Ureidoglycolate <=> Urea. (S)-Ureidoglycolate <=> Glyoxylate + Urea (R00776, EC 4.3.2.3). Catalysed by ureidoglycolate lyase: FF32_02030.
* Urea <=> HCO3-. Urea + 2 H2O <=> HCO3- + 2 Ammonia (R13420, EC 3.5.1.5). Catalysed by urease subunit alpha: ureC (FF32_05005); urease subunit beta: ureB (FF32_05010); urease subunit gamma: ureA (FF32_05015).
* HCO3- <=> CO2. HCO3- + H+ <=> CO2 + H2O (R10092, EC 4.2.1.1). Catalysed by carbonic anhydrase: FF32_15230.
* Maltose <=> D-Glucose. Maltose + H2O <=> 2 D-Glucose (R00028, EC 3.2.1.20). Catalysed by alpha-glucosidase: FF32_12860, FF32_12890.
* 4a-Hydroxytetrahydrobiopterin <=> Dihydrobiopterin. 4a-Hydroxytetrahydrobiopterin <=> Dihydrobiopterin + H2O (R04734, EC 4.2.1.96). Catalysed by 4a-hydroxytetrahydrobiopterin dehydratase: phhB (FF32_14050).
* Tetrahydrobiopterin <=> 7,8-Dihydrobiopterin. Tetrahydrobiopterin + NADP+ <=> 7,8-Dihydrobiopterin + NADPH + H+ (R11765, EC 1.5.1.3). Catalysed by dihydrofolate reductase: FF32_18575.
* O-Acetyl-L-serine <=> S-Sulfo-L-cysteine. O-Acetyl-L-serine + Thiosulfate <=> S-Sulfo-L-cysteine + Acetate (R03132, EC 2.5.1.144). Catalysed by S-sulfo-L-cysteine synthase (O-acetyl-L-serine-dependent): FF32_17045.
* L-2,4-Diaminobutanoate <=> 1,3-Diaminopropane. L-2,4-Diaminobutanoate <=> 1,3-Diaminopropane + CO2 (R07650, EC 4.1.1.86). Catalysed by L-2,4-diaminobutyrate decarboxylase: FF32_04710.
* Ectoine <=> 5-Hydroxyectoine. Ectoine + 2-Oxoglutarate + Oxygen <=> 5-Hydroxyectoine + Succinate + CO2 (R08050, EC 1.14.11.55). Catalysed by ectoine hydroxylase: FF32_02870.
* Reduced FMN <=> FMN. Reduced FMN + NADP+ <=> FMN + NADPH + H+ (R05706, EC 1.5.1.38). Catalysed by FMN reductase (NADPH): FF32_00740.
* Reduced FMN <=> Dimethylbenzimidazole. Reduced FMN + Oxygen <=> Dimethylbenzimidazole + D-Erythrose 4-phosphate + H2O (R09083, EC 1.13.11.79). Catalysed by 5,6-dimethylbenzimidazole synthase: FF32_00895.
* Reduced FMN <=> Prenylated FMNH2. Dimethylallyl phosphate + Reduced FMN <=> Prenylated FMNH2 + Orthophosphate (R11225, EC 2.5.1.129). Catalysed by flavin prenyltransferase: FF32_13600.
* Methylamine <=> Formaldehyde. Methylamine + H2O + 2 Amicyanin <=> Formaldehyde + Ammonia + 2 Reduced amicyanin + 2 H+ (R00606, EC 1.4.9.1). Catalysed by quinohemoprotein amine dehydrogenase: FF32_04535.
* Formaldehyde <=> Formate. Formaldehyde + NAD+ + H2O <=> Formate + NADH + H+ (R00604, EC 1.2.1.46). Catalysed by glutathione-independent formaldehyde dehydrogenase: FF32_08265.
* S-(Hydroxymethyl)glutathione <=> S-Formylglutathione. S-(Hydroxymethyl)glutathione + NAD+ <=> S-Formylglutathione + NADH + H+ (R06983, EC 1.1.1.284). Catalysed by S-(hydroxymethyl)glutathione dehydrogenase / alcohol dehydrogenase: FF32_01470.
* S-Formylglutathione <=> Formate. S-Formylglutathione + H2O <=> Formate + Glutathione (R00527, EC 3.1.2.12). Catalysed by S-formylglutathione hydrolase: FF32_01465.
* Molybdoenzyme molybdenum cofactor <=> Guanylyl molybdenum cofactor. Molybdoenzyme molybdenum cofactor + GTP <=> Guanylyl molybdenum cofactor + Diphosphate (R11581, EC 2.7.7.77). Catalysed by molybdenum cofactor guanylyltransferase: FF32_03555.
* 5-Oxoproline <=> L-Glutamate. ATP + 5-Oxoproline + 2 H2O <=> ADP + Orthophosphate + L-Glutamate (R00251, EC 3.5.2.9). Catalysed by 5-oxoprolinase (ATP-hydrolysing) subunit A: FF32_04065; 5-oxoprolinase (ATP-hydrolysing) subunit B: FF32_04070; 5-oxoprolinase (ATP-hydrolysing) subunit C: FF32_04075.
* Propanoate <=> Propanoyl-CoA. ATP + Propanoate + CoA <=> AMP + Diphosphate + Propanoyl-CoA (R00925, EC 6.2.1.1, 6.2.1.17). Catalysed by acetyl-CoA synthetase: FF32_02250, FF32_12375; propionyl-CoA synthetase: prpE (FF32_14740).
* Propanoate <=> Propanoyl phosphate. ATP + Propanoate <=> ADP + Propanoyl phosphate (R01353, EC 2.7.2.1). Catalysed by acetate kinase: FF32_10640, FF32_16255.
* D-Tagatose 6-phosphate <=> D-Tagatose 1,6-bisphosphate. D-Tagatose 6-phosphate + ATP <=> D-Tagatose 1,6-bisphosphate + ADP (R03236, EC 2.7.1.11). Catalysed by ATP-dependent phosphofructokinase / diphosphate-dependent phosphofructokinase: FF32_16135.
* myo-Inositol 4-phosphate <=> myo-Inositol. myo-Inositol 4-phosphate + H2O <=> myo-Inositol + Orthophosphate (R01186, EC 3.1.3.25). Catalysed by myo-inositol-1(or 4)-monophosphatase: FF32_09365, FF32_10235, FF32_15935.
* N-Carbamoylputrescine <=> Putrescine. N-Carbamoylputrescine + H2O <=> Putrescine + CO2 + Ammonia (R01152, EC 3.5.1.53). Catalysed by N-carbamoylputrescine amidase: FF32_17365.
* 4-Aminobutyraldehyde <=> 4-Aminobutanoate. 4-Aminobutyraldehyde + NAD+ + H2O <=> 4-Aminobutanoate + NADH + H+ (R02549, EC 1.2.1.-). Catalysed by 4-guanidinobutyraldehyde dehydrogenase / NAD-dependent aldehyde dehydrogenase: FF32_03760.
* Putrescine <=> N-Acetylputrescine. Acetyl-CoA + Putrescine <=> CoA + N-Acetylputrescine (R01154, EC 2.3.1.57). Catalysed by diamine N-acetyltransferase: FF32_10275.
* Putrescine <=> 4-Aminobutyraldehyde. Putrescine + Pyruvate <=> 4-Aminobutyraldehyde + L-Alanine (R08714, EC 2.6.1.113). Catalysed by putrescine---pyruvate transaminase: FF32_03765.
* 3,4-Dihydroxymandelaldehyde <=> 3,4-Dihydroxyphenylethyleneglycol. 3,4-Dihydroxyphenylethyleneglycol + NAD+ <=> 3,4-Dihydroxymandelaldehyde + NADH + H+ (R04880, EC 1.1.1.1). Catalysed by S-(hydroxymethyl)glutathione dehydrogenase / alcohol dehydrogenase: FF32_01470; alcohol dehydrogenase, propanol-preferring: FF32_01925.
* Creatinine <=> Creatine. Creatinine + H2O <=> Creatine (R01884, EC 3.5.2.10). Catalysed by creatinine amidohydrolase: FF32_10795.
* N-Methylhydantoin <=> N-Carbamoylsarcosine. ATP + N-Methylhydantoin + 2 H2O <=> ADP + Orthophosphate + N-Carbamoylsarcosine (R03187, EC 3.5.2.14). Catalysed by N-methylhydantoinase A: FF32_04810; N-methylhydantoinase B: FF32_04805.
* L-Glutamate 5-semialdehyde <=> L-Glutamate. L-Glutamate 5-semialdehyde + NAD+ + H2O <=> L-Glutamate + NADH + H+ (R00245, EC 1.2.1.88). Catalysed by RHH-type transcriptional regulator, proline utilization regulon repressor / proline dehydrogenase / delta 1-pyrroline-5-carboxylate dehydrogenase: FF32_12610, FF32_12615.
* 3'-Phosphoadenylyl sulfate <=> Adenylyl sulfate. 3'-Phosphoadenylyl sulfate + H2O <=> Adenylyl sulfate + Orthophosphate (R00508, EC 3.1.3.7). Catalysed by 3'(2'), 5'-bisphosphate nucleotidase: FF32_18365.
* sn-Glycerol 3-phosphate <=> Glycerone phosphate. sn-Glycerol 3-phosphate + NAD+ <=> Glycerone phosphate + NADH + H+ (R00842, EC 1.1.1.94). Catalysed by glycerol-3-phosphate dehydrogenase (NAD(P)+): FF32_17715.
* sn-Glycerol 3-phosphate <=> Glycerone phosphate. sn-Glycerol 3-phosphate + NADP+ <=> Glycerone phosphate + NADPH + H+ (R00844, EC 1.1.1.94). Catalysed by glycerol-3-phosphate dehydrogenase (NAD(P)+): FF32_17715.
* sn-Glycerol 3-phosphate <=> Glycerol. ATP + Glycerol <=> ADP + sn-Glycerol 3-phosphate (R00847, EC 2.7.1.30). Catalysed by glycerol kinase: FF32_16600.
* sn-Glycerol 3-phosphate <=> Glycerone phosphate. sn-Glycerol 3-phosphate + FAD <=> Glycerone phosphate + FADH2 (R00848, EC 1.1.5.3). Catalysed by glycerol-3-phosphate dehydrogenase: FF32_16595.
* sn-Glycerol 3-phosphate <=> 1-Acyl-sn-glycerol 3-phosphate. Acyl phosphate + sn-Glycerol 3-phosphate <=> 1-Acyl-sn-glycerol 3-phosphate + Orthophosphate (R12241, EC 2.3.1.275). Catalysed by acyl phosphate:glycerol-3-phosphate acyltransferase: FF32_01515.
* 1-Organyl-2-lyso-sn-glycero-3-phosphocholine <=> 1-Radyl-2-acyl-sn-glycero-3-phosphocholine. 1-Radyl-2-acyl-sn-glycero-3-phosphocholine + H2O <=> 1-Organyl-2-lyso-sn-glycero-3-phosphocholine + Carboxylate (R07387, EC 3.1.1.4). Catalysed by phospholipase A1/A2: FF32_11930.
* 1,2-Diacyl-sn-glycerol <=> Phosphatidate. ATP + 1,2-Diacyl-sn-glycerol <=> ADP + Phosphatidate (R02240, EC 2.7.1.107). Catalysed by diacylglycerol kinase (ATP): FF32_02700, FF32_11105.
* 1,2-Diacyl-sn-glycerol <=> 1,2-Diacyl-3-alpha-D-glucosyl-sn-glycerol. UDP-glucose + 1,2-Diacyl-sn-glycerol <=> UDP + 1,2-Diacyl-3-alpha-D-glucosyl-sn-glycerol (R10850, EC 2.4.1.337). Catalysed by 1,2-diacylglycerol 3-alpha-glucosyltransferase: FF32_00350.
* N-Acetyl-D-glucosamine 6-phosphate <=> D-Glucosamine 6-phosphate. N-Acetyl-D-glucosamine 6-phosphate + H2O <=> D-Glucosamine 6-phosphate + Acetate (R02059, EC 3.5.1.25). Catalysed by N-acetylglucosamine-6-phosphate deacetylase: FF32_11230.
* 3-(Methylthio)propanoate <=> 1,2-Dihydroxy-5-(methylthio)pent-1-en-3-one. 1,2-Dihydroxy-5-(methylthio)pent-1-en-3-one + Oxygen <=> 3-(Methylthio)propanoate + Formate + CO (R07363, EC 1.13.11.53). Catalysed by 1,2-dihydroxy-3-keto-5-methylthiopentene dioxygenase: FF32_03410.
* Taurocholate <=> Cholic acid. Taurocholate + H2O <=> Cholic acid + Taurine (R02797, EC 3.5.1.24). Catalysed by choloylglycine hydrolase: FF32_04300.
* Glycocholate <=> Cholic acid. Glycocholate + H2O <=> Cholic acid + Glycine (R05835, EC 3.5.1.24). Catalysed by choloylglycine hydrolase: FF32_04300.
* Globotriaosylceramide <=> Globoside. H2O + Globoside <=> N-Acetyl-D-galactosamine + Globotriaosylceramide (R05963, EC 3.2.1.52). Catalysed by hexosaminidase: FF32_11255.
* GM3 <=> GM2. GM2 + H2O <=> GM3 + N-Acetyl-D-galactosamine (R06004, EC 3.2.1.52). Catalysed by hexosaminidase: FF32_11255.
* Ethanolamine <=> Acetaldehyde. Ethanolamine <=> Acetaldehyde + Ammonia (R00749, EC 4.3.1.7). Catalysed by ethanolamine ammonia-lyase large subunit: FF32_09155; ethanolamine ammonia-lyase small subunit: FF32_09160.
* CDP-diacylglycerol <=> Phosphatidylglycerophosphate. CDP-diacylglycerol + sn-Glycerol 3-phosphate <=> CMP + Phosphatidylglycerophosphate (R01801, EC 2.7.8.5). Catalysed by CDP-diacylglycerol---glycerol-3-phosphate 3-phosphatidyltransferase: FF32_12170.
* Phosphatidylglycerophosphate <=> Phosphatidylglycerol. Phosphatidylglycerophosphate + H2O <=> Phosphatidylglycerol + Orthophosphate (R02029, EC 3.1.3.27). Catalysed by phosphatidylglycerophosphatase A: FF32_01115, FF32_18715.
* Cardiolipin <=> Phosphatidylglycerol. 2 Phosphatidylglycerol <=> Cardiolipin + Glycerol (R07390, EC 2.7.8.-). Catalysed by cardiolipin synthase A/B: FF32_02265, FF32_02580, FF32_15365.
* D-Glucose 6-phosphate <=> D-Glucose. ATP + D-Glucose <=> ADP + D-Glucose 6-phosphate (R00299, EC 2.7.1.2). Catalysed by glucokinase: FF32_13000.
* D-Glucose 6-phosphate <=> D-Fructose 6-phosphate (R00771, EC 5.3.1.9). Catalysed by glucose-6-phosphate isomerase: pgi, FF32_17930.
* Lactosylceramide sulfate <=> Gangliotriaosylceramide-II3 sulfate. Gangliotriaosylceramide-II3 sulfate + H2O <=> Lactosylceramide sulfate + N-Acetyl-D-galactosamine (R12963, EC 3.2.1.52). Catalysed by hexosaminidase: FF32_11255.
* Glutathione <=> Cys-Gly. Glutathione + H2O <=> Cys-Gly + L-Glutamate (R00494, EC 3.4.19.13). Catalysed by gamma-glutamyltranspeptidase / glutathione hydrolase: ggt (FF32_07800), FF32_10395.
* Cys-Gly <=> Glycine + L-Cysteine. Cys-Gly + H2O <=> L-Cysteine + Glycine (R00899, EC 3.4.11.1, 3.4.11.2, 3.4.13.-). Catalysed by leucyl aminopeptidase: FF32_09045; aminopeptidase N: pepN (FF32_17755); dipeptidase D: FF32_02810.
* Glutathione <=> (5-L-Glutamyl)-L-amino acid. Glutathione + L-Amino acid <=> Cys-Gly + (5-L-Glutamyl)-L-amino acid (R01262, EC 2.3.2.2). Catalysed by gamma-glutamyltranspeptidase / glutathione hydrolase: ggt, FF32_10395.
